Lysine biosynthesis in Aliivibrio fischeri ES114
Subsystem of KBase model GCF_000011805.1, a genome-scale metabolic model of Aliivibrio fischeri ES114. It holds 9 reactions and 6 genes.
The model file names no subsystems; reactions are grouped by the subsystem or pathway that their identifiers have in BiGG, VMH, KEGG or MetaCyc, so a group may be only a fragment of its pathway.

1. rxn03012, EC 3.5.99.-
   L-2-Amino-6-oxopimelate → H2O + H+ + tetrahydrodipicolinate  (cytosol)
   KEGG R04336

2. Succinyl-CoA:2,3,4,5-tetrahydropyridine-2,6-dicarboxylate N-succinyltransferase, EC 2.3.1.117
   H2O + Succinyl-CoA + tetrahydrodipicolinate ⇌ CoA + N-Succinyl-L-2-amino-6-oxopimelate  (cytosol)
   Genes: dapD
   KEGG R04365

3. N-Succinyl-L-2,6-diaminoheptanedioate:2-oxoglutarate amino-transferase, EC 2.6.1.17
   2-Oxoglutarate + N-Succinyl-L-2,6-diaminopimelate ⇌ L-Glutamate + N-Succinyl-L-2-amino-6-oxopimelate  (cytosol)
   Genes: VF_RS11860
   KEGG R04475

4. N-Succinyl-LL-2,6-diaminoheptanedioate amidohydrolase, EC 3.5.1.18
   H2O + N-Succinyl-L-2,6-diaminopimelate ⇌ Succinate + LL-2,6-Diaminopimelate  (cytosol)
   Genes: dapE
   KEGG R02734

5. LL-2,6-Diaminoheptanedioate 2-epimerase, EC 5.1.1.7
   LL-2,6-Diaminopimelate ⇌ meso-2,6-Diaminopimelate  (cytosol)
   Genes: dapF
   KEGG R02735

6. UDP-N-acetylmuramoyl-L-alanyl-D-glutamate:(L)-meso-2,6-diaminoheptanedioate gamma-ligase (ADP-forming), EC 6.3.2.13
   ATP + meso-2,6-Diaminopimelate + UDP-N-acetylmuramoyl-L-alanyl-D-glutamate → ADP + Phosphate + H+ + UDP-N-acetylmuramoyl-L-alanyl-D-gamma-glutamyl-meso-2-6-diaminopimelate  (cytosol)
   Genes: murE
   KEGG R02788

7. UDP-N-acetylmuramoyl-L-alanyl-D-glutamyl-meso-2,6-diaminoheptanedioate:D-alanyl-D-alanine ligase(ADP-forming), EC 6.3.2.10, 6.3.2.15
   ATP + Ala-Ala + UDP-N-acetylmuramoyl-L-alanyl-D-gamma-glutamyl-meso-2-6-diaminopimelate → ADP + Phosphate + H+ + UDP-N-acetylmuramoyl-L-alanyl-D-glutamyl-6-carboxy-L-lysyl-D-alanyl- D-alanine  (cytosol)
   KEGG R04617

8. meso-2,6-diaminoheptanedioate carboxy-lyase (L-lysine-forming), EC 4.1.1.20
   H+ + meso-2,6-Diaminopimelate → CO2 + L-Lysine  (cytosol)
   Genes: lysA
   KEGG R00451

9. 2,3,4,5-Tetrahydrodipicolinate:NADP+ oxidoreductase, EC 1.3.1.26
   NADPH + H+ + Dihydrodipicolinate → NADP + tetrahydrodipicolinate  (cytosol)
   KEGG R04199

Genes: dapF, murE, lysA, VF_RS11860, dapD, dapE